Path2Models BMID000000141848: Butanoate metabolism
Organism: Jannaschia sp. (strain CCS1)
28 reactions and 63 genes.
The model assigns no subsystems; reactions are grouped by the KEGG pathway of their KEGG reaction, so a group may be only a fragment of its pathway. Arrows are two-way because the pipeline did not curate directions.

1. (S)-3-Hydroxybutanoyl-CoA hydro-lyase (MNXR1863_i), EC 4.2.1.-, 4.2.1.116, 4.2.1.17, 4.2.1.55
   H2O + crotonoyl-CoA(4-) <-> (S)-3-hydroxybutanoyl-CoA(4-)  (intracellular)
   Genes: Jann_1908 or Jann_2977 or Jann_4211 or MetaCyc_GI1R_411_MONOMER or MetaCyc_GI1R_665_MONOMER or MetaCyc_GI1R_672_MONOMER or MetaCyc_GI1R_1158_MONOMER or MetaCyc_GI1R_1337_MONOMER or MetaCyc_GI1R_1923_MONOMER or MetaCyc_GI1R_2451_MONOMER

2. (S)-3-Hydroxybutanoyl-CoA:NAD+ oxidoreductase (MNXR2899_i), EC 1.1.1.157, 1.1.1.211, 1.1.1.35
   H(+) + NADH(2-) + acetoacetyl-CoA(4-) <-> (S)-3-hydroxybutanoyl-CoA(4-) + NAD(+)  (intracellular)
   Genes: Jann_0676 or Jann_2977 or Jann_0543

3. (S)-3-Hydroxybutanoyl-CoA 3-epimerase (MNXR6494_i), EC 5.1.2.3
   (R)-3-hydroxybutanoyl-CoA(4-) <-> (S)-3-hydroxybutanoyl-CoA(4-)  (intracellular)
   Genes: Jann_2977

4. (S)-3-Hydroxybutanoyl-CoA:NADP+ oxidoreductase (MNXR5688_i), EC 1.1.1.157, 1.1.1.35
   H(+) + acetoacetyl-CoA(4-) + NADPH <-> (S)-3-hydroxybutanoyl-CoA(4-) + NADP(+)  (intracellular)
   Genes: Jann_0543 or Jann_0676 or Jann_2977

5. Succinate-semialdehyde:NADP+ oxidoreductase (MNXR4910_i), EC 1.2.1.16, 1.2.1.79
   2 H(+) + succinate(2-) + NADPH <-> 4-oxobutanoate + H2O + NADP(+)  (intracellular)
   Genes: Jann_3829 or MetaCyc_GI1R_3873_MONOMER or MetaCyc_GI1R_3107_MONOMER

6. (R)-3-Hydroxybutanoyl-CoA:NADP+ oxidoreductase (MNXR11014_i), EC 1.1.1.36
   H(+) + acetoacetyl-CoA(4-) + NADPH <-> (R)-3-hydroxybutanoyl-CoA(4-) + NADP(+)  (intracellular)
   Genes: Jann_0492

7. (3R)-3-Hydroxybutanoyl-CoA hydro-lyase (MNXR154_i), EC 1.1.1.36, 4.2.1.55
   H2O + crotonoyl-CoA(4-) <-> (R)-3-hydroxybutanoyl-CoA(4-)  (intracellular)
   Genes: Jann_4211 or MetaCyc_GI1R_4264_MONOMER

8. butanoyl-CoA:NADP+ 2,3-oxidoreductase (MNXR9231_i), EC 1.3.1.86
   H(+) + crotonoyl-CoA(4-) + NADPH <-> butanoyl-CoA + NADP(+)  (intracellular)
   Genes: MetaCyc_GI1R_1924_MONOMER

9. Butanoyl-CoA:oxygen 2-oxidoreductase (MNXR54960_i), EC 1.3.3.6, 1.3.8.1, 1.3.8.7, 1.3.99.-, 1.3.99.2, 1.3.99.3
   H(+) + crotonoyl-CoA(4-) + FADH2 <-> H(+) + butanoyl-CoA + FAD  (intracellular)
   Genes: Jann_1327 or Jann_2811 or Jann_2970 or Jann_3822

10. Butanoyl-CoA:(acceptor) 2,3-oxidoreductase (MNXR410_i), EC 1.3.1.44, 1.3.8.1, 1.3.99.2
   H(+) + NADH(2-) + crotonoyl-CoA(4-) <-> butanoyl-CoA + NAD(+)  (intracellular)
   Genes: Jann_1327 or Jann_2811 or Jann_2970 or Jann_3822 or MetaCyc_GI1R_800_MONOMER

11. butanoyl-CoA:phosphate butanoyltransferase (MNXR5821_i), EC 2.3.1.19
   CoA + butanoyl phosphate(2-) <-> butanoyl-CoA + phosphate  (intracellular)

12. Butanoyl-CoA:acetate CoA-transferase (MNXR980_i), EC 2.8.3.8
   acetyl-CoA(4-) + butyrate <-> butanoyl-CoA + acetate  (intracellular)
   Genes: MetaCyc_GI1R_1013_MONOMER

13. butanal:NADP+ oxidoreductase (CoA-acylating) (MNXR6304_i), EC 1.2.1.10, 1.2.1.57
   H(+) + butanoyl-CoA + NADPH <-> butanal + CoA + NADP(+)  (intracellular)

14. R03544 (MNXR15352_i), EC 1.1.1.-
   H(+) + NADH(2-) + butanal <-> butan-1-ol + NAD(+)  (intracellular)

15. R03545 (MNXR5472_i), EC 1.1.1.-
   H(+) + butanal + NADPH <-> butan-1-ol + NADP(+)  (intracellular)

16. (R)-3-Hydroxybutanoate:NAD+ oxidoreductase (MNXR943_i), EC 1.1.1.30
   (R)-3-hydroxybutanoate + NAD(+) <-> H(+) + NADH(2-) + acetoacetate  (intracellular)
   Genes: Jann_2311 or MetaCyc_GI1R_2331_MONOMER

17. (S)-3-hydroxy-3-methylglutaryl-CoA acetoacetate-lyase (acetyl-CoA-forming) (MNXR2984_i), EC 4.1.3.4
   acetoacetate + acetyl-CoA(4-) <-> (3S)-3-hydroxy-3-methylglutaryl-CoA(5-)  (intracellular)
   Genes: Jann_1149 or Jann_3783 or MetaCyc_GI1R_1157_MONOMER or MetaCyc_GI1R_3827_MONOMER

18. succinyl-CoA:acetoacetate CoA-transferase (MNXR3946_i), EC 2.8.3.5
   acetoacetate + succinyl-CoA(5-) <-> acetoacetyl-CoA(4-) + succinate(2-)  (intracellular)
   Genes: Jann_1009

19. Acetyl-CoA:acetyl-CoA C-acetyltransferase (MNXR341_i), EC 2.3.1.16, 2.3.1.9
   CoA + acetoacetyl-CoA(4-) <-> 2 acetyl-CoA(4-)  (intracellular)
   Genes: Jann_0262 or Jann_0493 or Jann_0650 or Jann_2975 or Jann_4050

20. Acetyl-CoA:formate C-acetyltransferase (MNXR4175_i), EC 1.97.1.4, 2.3.1.54
   CoA + pyruvate <-> acetyl-CoA(4-) + formate  (intracellular)
   Genes: Jann_0837 or Jann_1688 or Jann_1690 or Jann_1691 or Jann_1720 or Jann_3557

21. pyruvate:ferredoxin 2-oxidoreductase (CoA-acetylating) (MNXR56605_i), EC 1.2.7.-, 1.2.7.1
   H(+) + CO(2) + reduced ferredoxin + acetyl-CoA(4-) <-> CoA + oxidized ferredoxin + pyruvate  (intracellular)
   Genes: Jann_0837 or Jann_1688 or Jann_1690 or Jann_1691 or Jann_1720 or Jann_3557

22. pyruvate:pyruvate acetaldehydetransferase (decarboxylating) (MNXR392_i), EC 2.2.1.6, 4.1.3.18
   H(+) + 2 pyruvate <-> CO(2) + 2-acetyllactate  (intracellular)
   Genes: Jann_0137 or Jann_1406 or Jann_1893 or Jann_1897 or Jann_3204 or Jann_3820 or MetaCyc_GI1R_1417_MONOMER or MetaCyc_GI1R_1908_MONOMER or MetaCyc_GI1R_1912_MONOMER

23. 4-aminobutyrate transaminase (pyruvate dependent) (MNXR22781_i), EC 2.6.1.-, 2.6.1.96
   4-oxobutanoate + L-alanine zwitterion <-> 4-aminobutanoate + pyruvate  (intracellular)
   Genes: Jann_3070

24. 4-aminobutanoate:2-oxoglutarate aminotransferase (MNXR30569_i), EC 2.6.1.19
   4-oxobutanoate + L-glutamate <-> 4-aminobutanoate + 2-oxoglutarate  (intracellular)
   Genes: Jann_3070 or MetaCyc_GI1R_3105_MONOMER

25. Succinate-semialdehyde:NAD+ oxidoreductase (MNXR4909_i), EC 1.2.1.16, 1.2.1.24
   2 H(+) + NADH(2-) + succinate(2-) <-> 4-oxobutanoate + H2O + NAD(+)  (intracellular)
   Genes: Jann_3829

26. Succinate:ubiquinone oxidoreductase (MNXR35686_i), EC 1.3.5.1
   succinate(2-) + Ubiquinone <-> Ubiquinol + fumarate(2-)  (intracellular)
   Genes: Jann_0804 or Jann_0809 or Jann_0810 or Jann_0811 or Jann_3768 or Jann_3966 or Jann_3967 or Jann_3968 or Jann_3969

27. Maleate cis-trans-isomerase (MNXR3385_i), EC 5.2.1.1
   fumarate(2-) <-> maleate(2-)  (intracellular)
   Genes: Jann_1830

28. ATP:butanoate 1-phosphotransferase (MNXR6040_i), EC 2.7.2.7
   ATP + butyrate <-> butanoyl phosphate(2-) + ADP  (intracellular)

Genes: Jann_0676, Jann_2977, Jann_0543, Jann_1908, Jann_4211, MetaCyc_GI1R_411_MONOMER, MetaCyc_GI1R_665_MONOMER, MetaCyc_GI1R_672_MONOMER, MetaCyc_GI1R_1158_MONOMER, MetaCyc_GI1R_1337_MONOMER, MetaCyc_GI1R_1923_MONOMER, MetaCyc_GI1R_2451_MONOMER, Jann_1327, Jann_2811, Jann_2970, Jann_3822, Jann_0262, Jann_0493, Jann_0650, Jann_2975, Jann_4050, Jann_1149, Jann_3783, MetaCyc_GI1R_1157_MONOMER, MetaCyc_GI1R_3827_MONOMER, Jann_2311, MetaCyc_GI1R_2331_MONOMER, Jann_1009, Jann_3829, MetaCyc_GI1R_3873_MONOMER, MetaCyc_GI1R_3107_MONOMER, Jann_3070, MetaCyc_GI1R_3105_MONOMER, Jann_0137, Jann_1406, Jann_1893, Jann_1897, Jann_3204, Jann_3820, MetaCyc_GI1R_1417_MONOMER, MetaCyc_GI1R_1908_MONOMER, MetaCyc_GI1R_1912_MONOMER, Jann_0492, MetaCyc_GI1R_4264_MONOMER, Jann_1830, MetaCyc_GI1R_800_MONOMER, Jann_0837, Jann_1688, Jann_1690, Jann_1691, Jann_1720, Jann_3557, Jann_0804, Jann_0809, Jann_0810, Jann_0811, Jann_3768, Jann_3966, Jann_3967, Jann_3968, Jann_3969, MetaCyc_GI1R_1924_MONOMER, MetaCyc_GI1R_1013_MONOMER